One subsystem of Path2Models BMID000000142083, a genome-scale metabolic model of Bacillus megaterium WSH-002: 3 reactions and 3 genes.
The model assigns no subsystems; reactions are grouped by the KEGG pathway of their KEGG reaction, so a group may be only a fragment of its pathway. Arrows are two-way because the pipeline did not curate directions.

- 3-methyl-2-oxobutanoate + L-glutamate <=> L-valine zwitterion + 2-oxoglutarate in the intracellular. L-Valine:2-oxoglutarate aminotransferase (EC 2.6.1.42, 2.6.1.6), encoded by BMWSH_2692 or BMWSH_0793 or BMWSH_2843.
- 2-oxoglutarate + L-isoleucine zwitterion <=> (S)-3-methyl-2-oxovalerate + L-glutamate in the intracellular. L-Isoleucine:2-oxoglutarate aminotransferase (EC 2.6.1.42, 2.6.1.67), encoded by BMWSH_2692 or BMWSH_0793.
- 4-methyl-2-oxopentanoate + L-glutamate <=> L-leucine zwitterion + 2-oxoglutarate in the intracellular. L-Leucine:2-oxoglutarate aminotransferase (EC 2.6.1.42, 2.6.1.6, 2.6.1.67), encoded by BMWSH_2692 or BMWSH_0793.

Genes: BMWSH_2692, BMWSH_0793, BMWSH_2843

Subsystem: Glucosinolate biosynthesis